Pathway: Biosynthesis of cofactors - Vibrio cholerae O1 El Tor FJ147 (part 2 of 2)
KEGG pathway vcf01240
Organism: Vibrio cholerae O1 El Tor FJ147 (Prokaryotes > Bacteria > other Gammaproteobacteria > Vibrio)
Genes are placed on KEGG's reference pathway by orthology. The organism may not use every step.

[Coenzyme A biosynthesis, pantothenate => CoA (module M00120, complete in this genome)]
4) Pantetheine 4'-phosphate => Dephospho-CoA. ATP + Pantetheine 4'-phosphate <=> Diphosphate + Dephospho-CoA (R03035, EC 2.7.7.3). Catalysed by pantetheine-phosphate adenylyltransferase: coaD (IR04_06040).
5) Dephospho-CoA => CoA. ATP + Dephospho-CoA <=> ADP + CoA (R00130, EC 2.7.1.24). Catalysed by dephospho-CoA kinase: coaE (IR04_17215).

[Biotin biosynthesis, pimeloyl-ACP/CoA => biotin (module M00123, complete in this genome)]
1) Pimeloyl-[acyl-carrier protein] => 8-Amino-7-oxononanoate. Pimeloyl-[acyl-carrier protein] + L-Alanine <=> 8-Amino-7-oxononanoate + Acyl-carrier protein + CO2 (R10124, EC 2.3.1.47). Catalysed by 8-amino-7-oxononanoate synthase: IR04_10890.
2) New starting compound: Pimeloyl-CoA => 8-Amino-7-oxononanoate. Pimeloyl-CoA + L-Alanine <=> 8-Amino-7-oxononanoate + CoA + CO2 (R03210, EC 2.3.1.47). Catalysed by 8-amino-7-oxononanoate synthase: IR04_10890.
3) 8-Amino-7-oxononanoate => 7,8-Diaminononanoate. S-Adenosyl-L-methionine + 8-Amino-7-oxononanoate <=> S-Adenosyl-4-methylthio-2-oxobutanoate + 7,8-Diaminononanoate (R03231, EC 2.6.1.62). Catalysed by adenosylmethionine---8-amino-7-oxononanoate aminotransferase: IR04_10880.
4) 7,8-Diaminononanoate => Dethiobiotin. ATP + 7,8-Diaminononanoate + CO2 <=> ADP + Orthophosphate + Dethiobiotin (R03182, EC 6.3.3.3). Catalysed by dethiobiotin synthetase: bioD (IR04_10900).
5) Dethiobiotin => Biotin. Dethiobiotin + Sulfur donor + 2 S-Adenosyl-L-methionine + 2 e- + 2 H+ <=> Biotin + 2 L-Methionine + 2 5'-Deoxyadenosine (R01078, EC 2.8.1.6). Catalysed by biotin synthase: IR04_10885.

[Molybdenum cofactor biosynthesis, GTP => molybdenum cofactor (module M00880, complete in this genome)]
1) GTP => (8S)-3',8-Cyclo-7,8-dihydroguanosine 5'-triphosphate. GTP + S-Adenosyl-L-methionine + Reduced acceptor <=> (8S)-3',8-Cyclo-7,8-dihydroguanosine 5'-triphosphate + 5'-Deoxyadenosine + L-Methionine + Acceptor (R09394, EC 4.1.99.22). Catalysed by GTP 3',8-cyclase: moaA (IR04_10455).
2) (8S)-3',8-Cyclo-7,8-dihydroguanosine 5'-triphosphate => Precursor Z. (8S)-3',8-Cyclo-7,8-dihydroguanosine 5'-triphosphate + H2O <=> Precursor Z + Diphosphate (R11372, EC 4.6.1.17). Catalysed by cyclic pyranopterin monophosphate synthase: moaC (IR04_10465).
3) Precursor Z => Molybdopterin. Precursor Z + 2 Thiocarboxy-[sulfur-carrier protein] <=> Molybdopterin + 2 Sulfur-carrier protein (R09395, EC 2.8.1.12). Catalysed by molybdopterin synthase catalytic subunit: IR04_10475.
4) Molybdopterin => Adenylated molybdopterin. ATP + Molybdopterin <=> Diphosphate + Adenylated molybdopterin (R09726, EC 2.7.7.75). Catalysed by molybdopterin adenylyltransferase: IR04_10460.
5) Adenylated molybdopterin => Molybdoenzyme molybdenum cofactor. Adenylated molybdopterin + Molybdate <=> Molybdoenzyme molybdenum cofactor + AMP + H2O (R09735, EC 2.10.1.1). Catalysed by molybdopterin molybdotransferase: IR04_02620, IR04_12865.

[Adenine ribonucleotide biosynthesis, IMP => ADP,ATP (module M00049, complete in this genome)]
1) IMP => N6-(1,2-Dicarboxyethyl)-AMP. GTP + IMP + L-Aspartate <=> GDP + Orthophosphate + N6-(1,2-Dicarboxyethyl)-AMP (R01135, EC 6.3.4.4). Catalysed by adenylosuccinate synthase: IR04_18095.
2) N6-(1,2-Dicarboxyethyl)-AMP => AMP. N6-(1,2-Dicarboxyethyl)-AMP <=> Fumarate + AMP (R01083, EC 4.3.2.2). Catalysed by adenylosuccinate lyase: IR04_10955.
3) AMP => ADP. ATP + AMP <=> 2 ADP (R00127, EC 2.7.4.3). Catalysed by adenylate kinase: IR04_10270.
4) ADP => ATP. ATP + NDP <=> ADP + Nucleoside triphosphate (R00331, EC 2.7.4.6). Catalysed by nucleoside-diphosphate kinase: IR04_09175.

[C1-unit interconversion, prokaryotes (module M00140, complete in this genome)]
1) Tetrahydrofolate => 5,10-Methylenetetrahydrofolate. 5,10-Methylenetetrahydrofolate + Glycine + H2O <=> Tetrahydrofolate + L-Serine (R00945, EC 2.1.2.1). Catalysed by glycine hydroxymethyltransferase: glyA (IR04_01245), glyA (IR04_10060).
2) 5,10-Methylenetetrahydrofolate <=> 5,10-Methenyltetrahydrofolate. 5,10-Methylenetetrahydrofolate + NADP+ <=> 5,10-Methenyltetrahydrofolate + NADPH (R01220, EC 1.5.1.5). Catalysed by methylenetetrahydrofolate dehydrogenase (NADP+) / methenyltetrahydrofolate cyclohydrolase: IR04_14870.
3) 5,10-Methenyltetrahydrofolate <=> 10-Formyltetrahydrofolate. 5,10-Methenyltetrahydrofolate + H2O <=> 10-Formyltetrahydrofolate + H+ (R01655, EC 3.5.4.9). Catalysed by methylenetetrahydrofolate dehydrogenase (NADP+) / methenyltetrahydrofolate cyclohydrolase: IR04_14870.
4) 10-Formyltetrahydrofolate => Tetrahydrofolate. Tetrahydrofolate + Formate + ATP <=> ADP + Orthophosphate + 10-Formyltetrahydrofolate (R00943, EC 6.3.4.3). Catalysed by formate--tetrahydrofolate ligase: IR04_02605.

[Lipoic acid biosynthesis, plants and bacteria, octanoyl-ACP => dihydrolipoyl-E2/H (module M00881, complete in this genome)]
1) Octanoyl-[acp] => [Lipoyl-carrier protein E2]-N6-octanoyl-L-lysine. Octanoyl-[acp] + Lipoyl-carrier protein E2 <=> [Lipoyl-carrier protein E2]-N6-octanoyl-L-lysine + Acyl-carrier protein (R12427, EC 2.3.1.181). Catalysed by lipoyl(octanoyl) transferase: IR04_10075.
2) [Lipoyl-carrier protein E2]-N6-octanoyl-L-lysine => Enzyme N6-(dihydrolipoyl)lysine. [Lipoyl-carrier protein E2]-N6-octanoyl-L-lysine + [Fe-S] cluster scaffold protein carrying a [4Fe-4S]2+ cluster + 2 S-Adenosyl-L-methionine + 2 Reduced [2Fe-2S] ferredoxin + 8 H+ <=> Enzyme N6-(dihydrolipoyl)lysine + [Fe-S] cluster scaffold protein + 2 Hydrogen sulfide + 4 Fe2+ + 2 L-Methionine + 2 5'-Deoxyadenosine + 2 Oxidized [2Fe-2S] ferredoxin (R12423, EC 2.8.1.8). Catalysed by lipoyl synthase: IR04_10070.
3) From the substrate of step 1: Octanoyl-[acp] => [Glycine cleavage system H]-N6-octanoyl-L-lysine. Octanoyl-[acp] + Glycine cleavage system H <=> [Glycine cleavage system H]-N6-octanoyl-L-lysine + Acyl-carrier protein (R12428, EC 2.3.1.181). Catalysed by lipoyl(octanoyl) transferase: IR04_10075.
4) [Glycine cleavage system H]-N6-octanoyl-L-lysine => Dihydrolipoylprotein. [Glycine cleavage system H]-N6-octanoyl-L-lysine + [Fe-S] cluster scaffold protein carrying a [4Fe-4S]2+ cluster + 2 S-Adenosyl-L-methionine + 2 Reduced [2Fe-2S] ferredoxin + 8 H+ <=> Dihydrolipoylprotein + [Fe-S] cluster scaffold protein + 2 Hydrogen sulfide + 4 Fe2+ + 2 L-Methionine + 2 5'-Deoxyadenosine + 2 Oxidized [2Fe-2S] ferredoxin (R12424, EC 2.8.1.8). Catalysed by lipoyl synthase: IR04_10070.

[Glutathione biosynthesis, glutamate => glutathione (module M00118, complete in this genome)]
1) L-Glutamate => gamma-L-Glutamyl-L-cysteine. ATP + L-Glutamate + L-Cysteine <=> ADP + Orthophosphate + gamma-L-Glutamyl-L-cysteine (R00894, EC 6.3.2.2). Catalysed by glutamate---cysteine ligase: IR04_07760.
2) gamma-L-Glutamyl-L-cysteine => Glutathione. ATP + gamma-L-Glutamyl-L-cysteine + Glycine <=> ADP + Orthophosphate + Glutathione (R00497, EC 6.3.2.3). Catalysed by glutathione synthase: IR04_07355.

[Pimeloyl-ACP biosynthesis, BioC-BioH pathway, malonyl-ACP => pimeloyl-ACP (module M00572, partly present)]
1) Malonyl-[acyl-carrier protein] => Malonyl-[acp] methyl ester. S-Adenosyl-L-methionine + Malonyl-[acyl-carrier protein] <=> S-Adenosyl-L-homocysteine + Malonyl-[acp] methyl ester (R09543, EC 2.1.1.197). Catalysed by malonyl-CoA O-methyltransferase: IR04_10895.
2) Malonyl-[acp] methyl ester => 3-Ketoglutaryl-[acp] methyl ester. Malonyl-[acp] methyl ester + Malonyl-[acyl-carrier protein] <=> 3-Ketoglutaryl-[acp] methyl ester + CO2 + Acyl-carrier protein (R10115, EC 2.3.1.179, 2.3.1.41). Catalysed by 3-oxoacyl-[acyl-carrier-protein] synthase I: IR04_15675; 3-oxoacyl-[acyl-carrier-protein] synthase II: IR04_15235.
3) 3-Ketoglutaryl-[acp] methyl ester => 3-Hydroxyglutaryl-[acp] methyl ester. 3-Ketoglutaryl-[acp] methyl ester + NADPH + H+ <=> 3-Hydroxyglutaryl-[acp] methyl ester + NADP+ (R10116, EC 1.1.1.100). Catalysed by 3-oxoacyl-[acyl-carrier protein] reductase: fabG (IR04_15245).
4) 3-Hydroxyglutaryl-[acp] methyl ester => Enoylglutaryl-[acp] methyl ester. 3-Hydroxyglutaryl-[acp] methyl ester <=> Enoylglutaryl-[acp] methyl ester + H2O (R10117, EC 4.2.1.59). Catalysed by 3-hydroxyacyl-[acyl-carrier-protein] dehydratase: IR04_16385.
5) Enoylglutaryl-[acp] methyl ester => Glutaryl-[acp] methyl ester. Reaction R10118. No gene is listed for this step.
6) Glutaryl-[acp] methyl ester => 3-Ketopimeloyl-[acp] methyl ester. Glutaryl-[acp] methyl ester + Malonyl-[acyl-carrier protein] <=> 3-Ketopimeloyl-[acp] methyl ester + CO2 + Acyl-carrier protein (R10119, EC 2.3.1.179, 2.3.1.41). Catalysed by 3-oxoacyl-[acyl-carrier-protein] synthase I: IR04_15675; 3-oxoacyl-[acyl-carrier-protein] synthase II: IR04_15235.
7) 3-Ketopimeloyl-[acp] methyl ester => 3-Hydroxypimeloyl-[acp] methyl ester. 3-Ketopimeloyl-[acp] methyl ester + NADPH + H+ <=> 3-Hydroxypimeloyl-[acp] methyl ester + NADP+ (R10120, EC 1.1.1.100). Catalysed by 3-oxoacyl-[acyl-carrier protein] reductase: fabG.
8) 3-Hydroxypimeloyl-[acp] methyl ester => Enoylpimeloyl-[acp] methyl ester. 3-Hydroxypimeloyl-[acp] methyl ester <=> Enoylpimeloyl-[acp] methyl ester + H2O (R10121, EC 4.2.1.59). Catalysed by 3-hydroxyacyl-[acyl-carrier-protein] dehydratase: IR04_16385.
9) Enoylpimeloyl-[acp] methyl ester => Pimeloyl-[acyl-carrier protein] methyl ester. Reaction R10122. No gene is listed for this step.
10) Pimeloyl-[acyl-carrier protein] methyl ester => Pimeloyl-[acyl-carrier protein]. Pimeloyl-[acyl-carrier protein] methyl ester + H2O <=> Pimeloyl-[acyl-carrier protein] + Methanol (R09725, EC 3.1.1.85). Catalysed by pimeloyl-[acyl-carrier protein] methyl ester esterase: IR04_18640.

[Siroheme biosynthesis, glutamyl-tRNA => siroheme (module M00846, partly present)]
1) L-Glutamyl-tRNA(Glu) => (S)-4-Amino-5-oxopentanoate. Reaction R04109 (hemA), as in step 2 of module M00121.
2) (S)-4-Amino-5-oxopentanoate => 5-Aminolevulinate. Reaction R02272 (IR04_08070), as in step 3 of module M00121.
3) 5-Aminolevulinate => Porphobilinogen. Reaction R00036 (IR04_05445), as in step 4 of module M00121.
4) Porphobilinogen => Hydroxymethylbilane. Reaction R00084 (hemC), as in step 5 of module M00121.
5) Hydroxymethylbilane => Uroporphyrinogen III. Reaction R03165 (IR04_05500), as in step 6 of module M00121.
6) Uroporphyrinogen III => Precorrin 2. 2 S-Adenosyl-L-methionine + Uroporphyrinogen III <=> 2 S-Adenosyl-L-homocysteine + Precorrin 2 (R03194, EC 2.1.1.107). Catalysed by uroporphyrin-III C-methyltransferase: IR04_17890; uroporphyrin-III C-methyltransferase: IR04_05495.
7) Precorrin 2 => Sirohydrochlorin. Precorrin 2 + NAD+ <=> Sirohydrochlorin + NADH + H+ (R03947, EC 1.3.1.76). Catalysed by precorrin-2 dehydrogenase: IR04_12085.
8) Sirohydrochlorin => Siroheme. Reaction R02864. No gene is listed for this step.

[Tetrahydrofolate biosynthesis, mediated by ribA and trpF, GTP => THF (module M00840, partly present)]
1) GTP => 2,5-Diamino-6-(5-phospho-D-ribosylamino)pyrimidin-4(3H)-one. Reaction R00425 (IR04_11615, IR04_16480), as in step 1 of module M00125.
2) 2,5-Diamino-6-(5-phospho-D-ribosylamino)pyrimidin-4(3H)-one => Dihydroneopterin phosphate. Reaction R11072. No gene is listed for this step.
3) Dihydroneopterin phosphate => 7,8-Dihydroneopterin. Reaction R04621. No gene is listed for this step.
4) 7,8-Dihydroneopterin => 6-(Hydroxymethyl)-7,8-dihydropterin. 7,8-Dihydroneopterin <=> Glycolaldehyde + 6-(Hydroxymethyl)-7,8-dihydropterin (R03504, EC 4.1.2.25). Catalysed by 7,8-dihydroneopterin aldolase/epimerase/oxygenase: folB (IR04_07570).
5) 6-(Hydroxymethyl)-7,8-dihydropterin => 6-Hydroxymethyl-7,8-dihydropterin diphosphate. ATP + 6-(Hydroxymethyl)-7,8-dihydropterin <=> AMP + 6-Hydroxymethyl-7,8-dihydropterin diphosphate (R03503, EC 2.7.6.3). Catalysed by 2-amino-4-hydroxy-6-hydroxymethyldihydropteridine diphosphokinase: IR04_07575, IR04_07925.
6) From the product of step 4: 6-(Hydroxymethyl)-7,8-dihydropterin => Dihydropteroate. 6-(Hydroxymethyl)-7,8-dihydropterin + 4-Aminobenzoate <=> Dihydropteroate + H2O (R03066, EC 2.5.1.15). Catalysed by dihydropteroate synthase: folP (IR04_08135).
7) From the product of step 5: 6-Hydroxymethyl-7,8-dihydropterin diphosphate => Dihydropteroate. 6-Hydroxymethyl-7,8-dihydropterin diphosphate + 4-Aminobenzoate <=> Diphosphate + Dihydropteroate (R03067, EC 2.5.1.15). Catalysed by dihydropteroate synthase: folP.
8) Dihydropteroate => Dihydrofolate. ATP + Dihydropteroate + L-Glutamate <=> ADP + Orthophosphate + Dihydrofolate (R02237, EC 6.3.2.12, 6.3.2.17). Catalysed by dihydrofolate synthase / folylpolyglutamate synthase: IR04_10335.
9) Dihydrofolate <=> Tetrahydrofolate. Tetrahydrofolate + NAD+ <=> Dihydrofolate + NADH + H+ (R00936, EC 1.5.1.3). Catalysed by dihydrofolate reductase: IR04_07175. Alternatively: Tetrahydrofolate + NADP+ <=> Dihydrofolate + NADPH + H+ (R00939, EC 1.5.1.3). Catalysed by dihydrofolate reductase: IR04_07175.

[Pyridoxal phosphate biosynthesis, erythrose-4P => pyridoxal-P (module M00124, partly present)]
1) D-Erythrose 4-phosphate <=> 4-Phospho-D-erythronate. D-Erythrose 4-phosphate + NAD+ + H2O <=> 4-Phospho-D-erythronate + NADH + H+ (R01825, EC 1.2.1.72). Catalysed by D-erythrose 4-phosphate dehydrogenase: gapA (IR04_07400).
2) 4-Phospho-D-erythronate <=> 2-Oxo-3-hydroxy-4-phosphobutanoate. 4-Phospho-D-erythronate + NAD+ <=> 2-Oxo-3-hydroxy-4-phosphobutanoate + NADH + H+ (R04210, EC 1.1.1.290). Catalysed by erythronate-4-phosphate dehydrogenase: IR04_15670.
3) 2-Oxo-3-hydroxy-4-phosphobutanoate <=> O-Phospho-4-hydroxy-L-threonine. O-Phospho-4-hydroxy-L-threonine + 2-Oxoglutarate <=> 2-Oxo-3-hydroxy-4-phosphobutanoate + L-Glutamate (R05085, EC 2.6.1.52). Catalysed by phosphoserine aminotransferase: IR04_11115.
4) O-Phospho-4-hydroxy-L-threonine => 2-Amino-3-oxo-4-phosphonooxybutyrate. O-Phospho-4-hydroxy-L-threonine + NAD+ <=> 2-Amino-3-oxo-4-phosphonooxybutyrate + NADH + H+ (R05681, EC 1.1.1.262). Catalysed by 4-hydroxythreonine-4-phosphate dehydrogenase: IR04_07195.
5) 2-Amino-3-oxo-4-phosphonooxybutyrate => 3-Amino-2-oxopropyl phosphate. 2-Amino-3-oxo-4-phosphonooxybutyrate <=> 3-Amino-2-oxopropyl phosphate + CO2 (R07406, EC 1.1.1.262). Catalysed by 4-hydroxythreonine-4-phosphate dehydrogenase: IR04_07195.
6) 3-Amino-2-oxopropyl phosphate => Pyridoxine phosphate. 3-Amino-2-oxopropyl phosphate + 1-Deoxy-D-xylulose 5-phosphate <=> Pyridoxine phosphate + Orthophosphate + 2 H2O (R05838, EC 2.6.99.2). Catalysed by pyridoxine 5-phosphate synthase: IR04_17380.
7) Pyridoxine phosphate => Pyridoxal phosphate. Reaction R00278. No gene is listed for this step.

[Pantothenate biosynthesis, valine/L-aspartate => pantothenate (module M00119, partly present)]
1) L-Valine <=> 3-Methyl-2-oxobutanoic acid. L-Valine + 2-Oxoglutarate <=> 3-Methyl-2-oxobutanoic acid + L-Glutamate (R01214, EC 2.6.1.42). Catalysed by branched-chain amino acid aminotransferase: IR04_05060.
2) 3-Methyl-2-oxobutanoic acid => 2-Dehydropantoate. 5,10-Methylenetetrahydrofolate + 3-Methyl-2-oxobutanoic acid + H2O <=> Tetrahydrofolate + 2-Dehydropantoate (R01226, EC 2.1.2.11). Catalysed by 3-methyl-2-oxobutanoate hydroxymethyltransferase: IR04_07920.
3) 2-Dehydropantoate => (R)-Pantoate. (R)-Pantoate + NADP+ <=> 2-Dehydropantoate + NADPH + H+ (R02472, EC 1.1.1.169). Catalysed by 2-dehydropantoate 2-reductase: IR04_16670.
4) New starting compound: L-Aspartate => beta-Alanine. Reaction R00489. No gene is listed for this step.
5) (R)-Pantoate + beta-Alanine => Pantothenate. ATP + (R)-Pantoate + beta-Alanine <=> AMP + Diphosphate + Pantothenate (R02473, EC 6.3.2.1). Catalysed by pantoate--beta-alanine ligase: panC (IR04_07915).

[Further reactions]
- Hydrogenobyrinate a,c diamide => Cob(II)yrinate a,c diamide. Hydrogenobyrinate a,c diamide + Cobalt ion + ATP + H2O <=> Cob(II)yrinate a,c diamide + Orthophosphate + ADP + H+ (R05227, EC 6.6.1.2). Catalysed by cobaltochelatase CobS: IR04_08585.
- Coproporphyrin III => Fe-coproporphyrin III. Fe-coproporphyrin III + 2 H+ <=> Coproporphyrin III + Fe2+ (R11329, EC 4.99.1.9). Catalysed by protoporphyrin/coproporphyrin ferrochelatase: IR04_10275.
- D-Fructose 6-phosphate => D-Mannose 6-phosphate. D-Mannose 6-phosphate <=> D-Fructose 6-phosphate (R00772, EC 5.3.1.8). Catalysed by mannose-6-phosphate isomerase: IR04_06250, IR04_14310.
- UDP-glucose => UDP-glucuronate. UDP-glucose + H2O + 2 NAD+ <=> UDP-glucuronate + 2 NADH + 2 H+ (R00286, EC 1.1.1.22). Catalysed by UDPglucose 6-dehydrogenase: IR04_03390.
- 8-Amino-7-(carboxyamino)nonanoate => Dethiobiotin. 8-Amino-7-(carboxyamino)nonanoate + ATP <=> Dethiobiotin + ADP + Orthophosphate (R12934, EC 6.3.3.3). Catalysed by dethiobiotin synthetase: bioD.
- Chorismate => 4-Amino-4-deoxychorismate. Chorismate + L-Glutamine <=> 4-Amino-4-deoxychorismate + L-Glutamate (R01716, EC 2.6.1.85). Catalysed by para-aminobenzoate synthetase component II: IR04_18175; para-aminobenzoate synthetase component I: pabB (IR04_11810).
- 4-Amino-4-deoxychorismate => 4-Aminobenzoate. 4-Amino-4-deoxychorismate <=> 4-Aminobenzoate + Pyruvate (R05553, EC 4.1.3.38). Catalysed by 4-amino-4-deoxychorismate lyase: IR04_15230.
- Phylloquinone => Phylloquinol. Phylloquinone + NADH + H+ <=> Phylloquinol + NAD+ (R03816, EC 1.6.5.2). Catalysed by NAD(P)H dehydrogenase (quinone): IR04_15930.
- GTP => 7,8-Dihydroneopterin 3'-triphosphate. GTP + H2O <=> 7,8-Dihydroneopterin 3'-triphosphate + Formate (R00424, EC 3.5.4.16). Catalysed by GTP cyclohydrolase IA: folE (IR04_02615).
- 7,8-Dihydroneopterin 3'-triphosphate => 6-Pyruvoyltetrahydropterin. 7,8-Dihydroneopterin 3'-triphosphate <=> 6-Pyruvoyltetrahydropterin + Triphosphate (R04286, EC 4.2.3.12). Catalysed by 6-pyruvoyltetrahydropterin/6-carboxytetrahydropterin synthase: IR04_11790.
- Menaquinone => Menaquinol. Menaquinone + H+ + NADH <=> Menaquinol + NAD+ (R02964, EC 1.6.5.2). Catalysed by NAD(P)H dehydrogenase (quinone): IR04_15930.
- NAD+ => NADP+. ATP + NAD+ <=> ADP + NADP+ (R00104, EC 2.7.1.23). Catalysed by NAD+ kinase: ppnK (IR04_09645).
- Dihydrofolate <=> Folate. Dihydrofolate + NAD+ <=> Folate + NADH + H+ (R02235, EC 1.5.1.3). Catalysed by dihydrofolate reductase: IR04_07175.
- Folate => Tetrahydrofolate. Tetrahydrofolate + 2 NAD+ <=> Folate + 2 NADH + 2 H+ (R00937, EC 1.5.1.3). Catalysed by dihydrofolate reductase: IR04_07175.
- Tetrahydrofolate <=> THF-L-glutamate. ATP + Tetrahydrofolate + L-Glutamate <=> ADP + Orthophosphate + THF-L-glutamate (R00942, EC 6.3.2.17). Catalysed by dihydrofolate synthase / folylpolyglutamate synthase: IR04_10335.
- Folate => Tetrahydrofolate. Tetrahydrofolate + 2 NADP+ <=> Folate + 2 NADPH + 2 H+ (R00940, EC 1.5.1.3). Catalysed by dihydrofolate reductase: IR04_07175.
- Dihydrofolate <=> Folate. Dihydrofolate + NADP+ <=> Folate + NADPH + H+ (R02236, EC 1.5.1.3). Catalysed by dihydrofolate reductase: IR04_07175.
- 4-Amino-5-hydroxymethyl-2-methylpyrimidine => 4-Amino-2-methyl-5-(phosphooxymethyl)pyrimidine. ATP + 4-Amino-5-hydroxymethyl-2-methylpyrimidine <=> ADP + 4-Amino-2-methyl-5-(phosphooxymethyl)pyrimidine (R03471, EC 2.7.1.49). Catalysed by hydroxymethylpyrimidine/phosphomethylpyrimidine kinase: IR04_11775.
- Enzyme N6-(dihydrolipoyl)lysine <=> Enzyme N6-(lipoyl)lysine. Enzyme N6-(dihydrolipoyl)lysine + NAD+ <=> Enzyme N6-(lipoyl)lysine + NADH + H+ (R07618, EC 1.8.1.4). Catalysed by dihydrolipoyl dehydrogenase: IR04_17140, IR04_18270.
- L-Methionine => S-Adenosyl-L-methionine. Orthophosphate + Diphosphate + S-Adenosyl-L-methionine <=> ATP + L-Methionine + H2O (R00177, EC 2.5.1.6). Catalysed by S-adenosylmethionine synthetase: IR04_07375.
- Nicotinamide => Nicotinate. Nicotinamide + H2O <=> Nicotinate + Ammonia (R01268, EC 3.5.1.19). Catalysed by nicotinamidase/pyrazinamidase: IR04_03055.
- Nicotinate => Nicotinate D-ribonucleotide. Nicotinate D-ribonucleotide + Diphosphate + ADP + Orthophosphate <=> Nicotinate + 5-Phospho-alpha-D-ribose 1-diphosphate + ATP + H2O + H+ (R01724, EC 6.3.4.21). Catalysed by nicotinate phosphoribosyltransferase: IR04_00425.
- Cob(I)alamin => Cobamide coenzyme. ATP + Cob(I)alamin <=> Triphosphate + Cobamide coenzyme (R01492, EC 2.5.1.17). Catalysed by cob(I)alamin adenosyltransferase: IR04_10530.
- 3-(4-Hydroxyphenyl)pyruvate => Homogentisate. 3-(4-Hydroxyphenyl)pyruvate + Oxygen <=> Homogentisate + CO2 (R02521, EC 1.13.11.27). Catalysed by 4-hydroxyphenylpyruvate dioxygenase: IR04_12005.
- L-Cysteine => [Enzyme]-S-sulfanylcysteine. [Enzyme]-cysteine + L-Cysteine <=> [Enzyme]-S-sulfanylcysteine + L-Alanine (R07460, EC 2.8.1.7). Catalysed by cysteine desulfurase: IR04_09135.
- 7,8-Dihydrobiopterin => Tetrahydrobiopterin. Tetrahydrobiopterin + NADP+ <=> 7,8-Dihydrobiopterin + NADPH + H+ (R11765, EC 1.5.1.3). Catalysed by dihydrofolate reductase: IR04_07175.
- THF-polyglutamate <=> THF-polyglutamate. ATP + THF-polyglutamate(n) + L-Glutamate <=> ADP + Orthophosphate + THF-polyglutamate(n+1) (R04241, EC 6.3.2.17). Catalysed by dihydrofolate synthase / folylpolyglutamate synthase: IR04_10335.

[Other genes on the map]
- IR04_08225: sterol-binding protein [K24843]

[Modules complete in this genome]
- Riboflavin biosynthesis, plants and bacteria, GTP => riboflavin/FMN/FAD (M00125)
- Thiamine biosynthesis, prokaryotes, AIR (+ DXP/tyrosine) => TMP/TPP (M00127)
- Adenine ribonucleotide biosynthesis, IMP => ADP,ATP (M00049)
- De novo pyrimidine biosynthesis, glutamine (+ PRPP) => UMP (M00051)
- Pyrimidine ribonucleotide biosynthesis, UMP => UDP/UTP,CDP/CTP (M00052)
- C1-unit interconversion, prokaryotes (M00140)
- NAD biosynthesis, aspartate => quinolinate => NAD (M00115)
- Menaquinone biosynthesis, chorismate (+ polyprenyl-PP) => menaquinol (M00116)
- Ubiquinone biosynthesis, prokaryotes, chorismate (+ polyprenyl-PP) => ubiquinol (M00117)
- Glutathione biosynthesis, glutamate => glutathione (M00118)
- Coenzyme A biosynthesis, pantothenate => CoA (M00120)
- Heme biosynthesis, plants and bacteria, glutamate => heme (M00121)
- Cobalamin biosynthesis, cobyrinate a,c-diamide => cobalamin (M00122)
- Biotin biosynthesis, pimeloyl-ACP/CoA => biotin (M00123)
- Lipoic acid biosynthesis, plants and bacteria, octanoyl-ACP => dihydrolipoyl-E2/H (M00881)
- Molybdenum cofactor biosynthesis, GTP => molybdenum cofactor (M00880)
- Ubiquinone biosynthesis, O2-independent, prokaryotes, chorismate (+ polyprenyl-PP) => ubiquinol (M00989)
